wax esters biosynthesis II in Phenylobacterium zucineum
Subsystem of Phenylobacterium-zucineum (paromita98/RECONSTRUCTION-OF-GENOME-SCALE-METABOLIC-MODEL), a genome-scale metabolic model of Phenylobacterium zucineum. It holds 33 reactions and 2 genes.

- ATP + CoA + Butyrate => H+ + AMP + PPi + Butyryl-CoA in the cytosol. Butanoate:CoA ligase (AMP-forming) (EC 6.2.1.2, 6.2.1.3), encoded by NC_011144_1_2306862_2308418 or NC_011144_1_2389180_2390715.
- ATP + CoA + Palmitate => H+ + AMP + PPi + Palmitoyl-CoA in the cytosol. Palmitate:CoA ligase (AMP-forming) (EC 6.2.1.2, 6.2.1.3), encoded by NC_011144_1_2306862_2308418 or NC_011144_1_2389180_2390715.
- ATP + CoA + fa1 => AMP + PPi + fa1coa in the cytosol. FACOAL140(ISO) (EC 6.2.1.2, 6.2.1.3), encoded by NC_011144_1_2306862_2308418 or NC_011144_1_2389180_2390715.
- ATP + CoA + fa4 => AMP + PPi + fa4coa in the cytosol. FACOAL150(anteiso) (EC 6.2.1.2, 6.2.1.3), encoded by NC_011144_1_2306862_2308418 or NC_011144_1_2389180_2390715.
- ATP + CoA + fa3 => AMP + PPi + fa3coa in the cytosol. FACOAL150(ISO) (EC 6.2.1.2, 6.2.1.3), encoded by NC_011144_1_2306862_2308418 or NC_011144_1_2389180_2390715.
- ATP + CoA + fa6 => AMP + PPi + fa6coa in the cytosol. FACOAL160(ISO) (EC 6.2.1.2, 6.2.1.3), encoded by NC_011144_1_2306862_2308418 or NC_011144_1_2389180_2390715.
- ATP + CoA + fa12 => AMP + PPi + fa12coa in the cytosol. FACOAL170(anteiso) (EC 6.2.1.2, 6.2.1.3), encoded by NC_011144_1_2306862_2308418 or NC_011144_1_2389180_2390715.
- ATP + CoA + fa11 => AMP + PPi + fa11coa in the cytosol. FACOAL170(ISO) (EC 6.2.1.2, 6.2.1.3), encoded by NC_011144_1_2306862_2308418 or NC_011144_1_2389180_2390715.
- ATP + CoA + Myristic acid => H+ + AMP + PPi + Myristoyl-CoA in the cytosol. acyl-coenzyme A ligase (EC 6.2.1.2, 6.2.1.3), encoded by NC_011144_1_2306862_2308418 or NC_011144_1_2389180_2390715.
- ATP [cytosol] + CoA [cytosol] + H+ [extracellular space] + Decanoate [extracellular space] => 2 H+ [cytosol] + AMP [cytosol] + PPi [cytosol] + Decanoyl-CoA [cytosol]. fatty-acid-CoA ligase (decanoate transport via vectoral Co-A coupling) (EC 6.2.1.2, 6.2.1.3), encoded by NC_011144_1_2306862_2308418 or NC_011144_1_2389180_2390715.
- ATP [cytosol] + CoA [cytosol] + H+ [extracellular space] + ddca [extracellular space] => 2 H+ [cytosol] + AMP [cytosol] + PPi [cytosol] + Lauroyl-CoA [cytosol]. fatty-acid-CoA ligase (dodecanoate transport via vectoral Co-A coupling) (EC 6.2.1.2, 6.2.1.3), encoded by NC_011144_1_2306862_2308418 or NC_011144_1_2389180_2390715.
- ATP [cytosol] + CoA [cytosol] + H+ [extracellular space] + Myristic acid [extracellular space] => 2 H+ [cytosol] + AMP [cytosol] + PPi [cytosol] + Myristoyl-CoA [cytosol]. fatty-acid-CoA ligase (tetradecanoate transport via vectoral Co-A coupling) (EC 6.2.1.2, 6.2.1.3), encoded by NC_011144_1_2306862_2308418 or NC_011144_1_2389180_2390715.
- ATP [cytosol] + CoA [cytosol] + H+ [extracellular space] + tetradecenoate [extracellular space] => H+ [cytosol] + AMP [cytosol] + PPi [cytosol] + Tetradecenoyl-CoA [cytosol]. fatty-acid-CoA ligase (tetradecenoate transport via vectoral Co-A coupling) (EC 6.2.1.2, 6.2.1.3), encoded by NC_011144_1_2306862_2308418 or NC_011144_1_2389180_2390715.
- ATP [cytosol] + CoA [cytosol] + H+ [extracellular space] + Palmitate [extracellular space] => 2 H+ [cytosol] + AMP [cytosol] + PPi [cytosol] + Palmitoyl-CoA [cytosol]. fatty-acid-CoA ligase (hexadecanoate transport via vectoral Co-A coupling) (EC 6.2.1.2, 6.2.1.3), encoded by NC_011144_1_2306862_2308418 or NC_011144_1_2389180_2390715.
- ATP [cytosol] + CoA [cytosol] + H+ [extracellular space] + hexadecenoate [extracellular space] => H+ [cytosol] + AMP [cytosol] + PPi [cytosol] + Hexadecenoyl-CoA [cytosol]. fatty-acid-CoA ligase (hexadecenoate transport via vectoral Co-A coupling) (EC 6.2.1.2, 6.2.1.3), encoded by NC_011144_1_2306862_2308418 or NC_011144_1_2389180_2390715.
- ATP [cytosol] + CoA [cytosol] + H+ [extracellular space] + ocdca [extracellular space] => 2 H+ [cytosol] + AMP [cytosol] + PPi [cytosol] + strcoa [cytosol]. fatty-acid-CoA ligase (octadecanoate transport via vectoral Co-A coupling) (EC 6.2.1.2, 6.2.1.3), encoded by NC_011144_1_2306862_2308418 or NC_011144_1_2389180_2390715.
- ATP [cytosol] + CoA [cytosol] + H+ [extracellular space] + octadecenoate [extracellular space] => H+ [cytosol] + AMP [cytosol] + PPi [cytosol] + Octadecenoyl-CoA [cytosol]. fatty-acid-CoA ligase (octadecenoate transport via vectoral Co-A coupling) (EC 6.2.1.2, 6.2.1.3), encoded by NC_011144_1_2306862_2308418 or NC_011144_1_2389180_2390715.
- ATP [cytosol] + CoA [cytosol] + H+ [extracellular space] + Hexanoate [extracellular space] => 2 H+ [cytosol] + AMP [cytosol] + PPi [cytosol] + Hexanoyl-CoA [cytosol]. fatty-acid-CoA ligase (hexanoate transport via vectoral Co-A coupling) (EC 6.2.1.2, 6.2.1.3), encoded by NC_011144_1_2306862_2308418 or NC_011144_1_2389180_2390715.
- ATP [cytosol] + CoA [cytosol] + H+ [extracellular space] + octanoate [extracellular space] => 2 H+ [cytosol] + AMP [cytosol] + PPi [cytosol] + Octanoyl-CoA [cytosol]. fatty-acid-CoA ligase (octanoate transport via vectoral Co-A coupling) (EC 6.2.1.2, 6.2.1.3), encoded by NC_011144_1_2306862_2308418 or NC_011144_1_2389180_2390715.
- ATP + CoA + octanoate => H+ + AMP + PPi + Octanoyl-CoA in the cytosol. octanoyl-CoA ligase (EC 6.2.1.2, 6.2.1.3), encoded by NC_011144_1_2306862_2308418 or NC_011144_1_2389180_2390715.
- ATP + CoA + octadecynoate => AMP + PPi + Octadecynoyl-CoA in the cytosol. fatty-acid--CoA ligase (octadecynoate) (EC 6.2.1.2, 6.2.1.3), encoded by NC_011144_1_2306862_2308418 or NC_011144_1_2389180_2390715.
- ATP + CoA + ocdca => H+ + AMP + PPi + strcoa in the cytosol. acyl-coenzyme A ligase (EC 6.2.1.2, 6.2.1.3), encoded by NC_011144_1_2306862_2308418 or NC_011144_1_2389180_2390715.
- ATP + CoA + ddca => H+ + AMP + PPi + Lauroyl-CoA in the cytosol. acyl-coenzyme A ligase (EC 6.2.1.2, 6.2.1.3), encoded by NC_011144_1_2306862_2308418 or NC_011144_1_2389180_2390715.
- ATP + CoA + Decanoate => H+ + AMP + PPi + Decanoyl-CoA in the cytosol. fatty-acid--CoA ligase (decanoate), peroxisomal (EC 6.2.1.2, 6.2.1.3), encoded by NC_011144_1_2306862_2308418 or NC_011144_1_2389180_2390715.
- ATP + CoA + Fatty acid (Iso-C16:1) <=> H+ + AMP + PPi + Iso-C16:1 CoA in the cytosol. fatty-acid--CoA ligase (Iso-C16:1) (EC 6.2.1.2, 6.2.1.3), encoded by NC_011144_1_2306862_2308418 or NC_011144_1_2389180_2390715.
- ATP + CoA + Fatty acid (Anteiso-C17:1) <=> H+ + AMP + PPi + Anteiso-C17:1 CoA in the cytosol. fatty-acid--CoA ligase (anteiso-C17:1) (EC 6.2.1.2, 6.2.1.3), encoded by NC_011144_1_2306862_2308418 or NC_011144_1_2389180_2390715.
- ATP + CoA + Fatty acid (Iso-C17:1) <=> H+ + AMP + PPi + Iso-C17:1 CoA in the cytosol. fatty-acid--CoA ligase (Iso-C17:1) (EC 6.2.1.2, 6.2.1.3), encoded by NC_011144_1_2306862_2308418 or NC_011144_1_2389180_2390715.
- ATP + CoA + fa1 => AMP + PPi + Iso-C14:0 CoA in the cytosol. fatty-acid--CoA ligase (Iso-C14:0) (EC 6.2.1.2, 6.2.1.3), encoded by NC_011144_1_2306862_2308418 or NC_011144_1_2389180_2390715.
- ATP + CoA + fa4 => AMP + PPi + Anteiso-C15:0 CoA in the cytosol. fatty-acid--CoA ligase (anteiso-C15:0) (EC 6.2.1.2, 6.2.1.3), encoded by NC_011144_1_2306862_2308418 or NC_011144_1_2389180_2390715.
- ATP + CoA + fa3 => AMP + PPi + Iso-C15:0 CoA in the cytosol. fatty-acid--CoA ligase (Iso-C15:0) (EC 6.2.1.2, 6.2.1.3), encoded by NC_011144_1_2306862_2308418 or NC_011144_1_2389180_2390715.
- ATP + CoA + fa6 => AMP + PPi + Iso-C16:0 CoA in the cytosol. fatty-acid--CoA ligase (Iso-C16:0) (EC 6.2.1.2, 6.2.1.3), encoded by NC_011144_1_2306862_2308418 or NC_011144_1_2389180_2390715.
- ATP + CoA + fa11 => AMP + PPi + Iso-C17:0 CoA in the cytosol. fatty-acid--CoA ligase (Iso-C17:0) (EC 6.2.1.2, 6.2.1.3), encoded by NC_011144_1_2306862_2308418 or NC_011144_1_2389180_2390715.
- ATP + CoA + Oleate => H+ + AMP + PPi + cis-octadec-9-enoyl-coa in the cytosol. acyl coa transferase (c18:1(c9)) (EC 6.2.1.2, 6.2.1.3), encoded by NC_011144_1_2306862_2308418 or NC_011144_1_2389180_2390715.

Genes: NC_011144_1_2306862_2308418, NC_011144_1_2389180_2390715